AGORA 1.03 Lactobacillus crispatus 125-2-CHN: Pentose phosphate pathway
Organism: Lactobacillus crispatus 125-2-CHN
14 reactions and 15 genes.

reaction | equation | compartment | EC | gene rule | PMID
Deoxyribokinase | ATP + 2-deoxy-D-ribose => 2-deoxy-D-ribose 5-phosphate(2-) + ADP + H+ | cytosol | 2.7.1.15 | 575595.3.peg.1973 | -
2-dehydro-3-deoxy-D-gluconate-6-phosphate | 2-Dehydro-3-deoxy-D-gluconate 6-phosphate <=> Glyceraldehyde 3-phosphate + pyruvate | cytosol | - | 575595.3.peg.868 | -
beta-D-Glucose-6-phosphateNADP+ 1-oxoreductase | beta-D-glucose 6-phosphate + NADP+ <=> 6-phospho-D-glucono-1,5-lactone + H+ + NADPH | cytosol | 1.1.1.363, 1.1.1.49 | 575595.3.peg.1790 | -
Glucose 6-Phosphate Dehydrogenase | D-Glucose 6-phosphate + NADP+ <=> 6-phospho-D-glucono-1,5-lactone + H+ + NADPH | cytosol | 1.1.1.363, 1.1.1.49 | 575595.3.peg.1790 | -
6-Phosphogluconolactonase | 6-phospho-D-glucono-1,5-lactone + H2O => 6-Phospho-D-gluconate + H+ | cytosol | 3.1.1.31 | 575595.3.peg.88 | -
Phosphogluconate Dehydrogenase | 6-Phospho-D-gluconate + NADP+ => CO2 + NADPH + D-ribulose 5-phosphate(2-) | cytosol | 1.1.1.351, 1.1.1.44 | 575595.3.peg.1469 | -
Ribulose 5-Phosphate 3-Epimerase | D-ribulose 5-phosphate(2-) <=> D-xylulose 5-phosphate(2-) | cytosol | 5.1.3.1 | 575595.3.peg.545 | -
D-Xylulose 5-phosphate D-glyceraldehyde-3-phosphate-lyase | phosphate + D-xylulose 5-phosphate(2-) => Acetyl phosphate + Glyceraldehyde 3-phosphate + H2O | cytosol | - | 575595.3.peg.1703 or 575595.3.peg.1965 | -
Ribose-5-Phosphate Isomerase | alpha-D-Ribose 5-phosphate <=> D-ribulose 5-phosphate(2-) | cytosol | 5.3.1.6 | 575595.3.peg.1972 or 575595.3.peg.2047 | -
gluconokinase | ATP + D-gluconate => 6-Phospho-D-gluconate + ADP + H+ | cytosol | 2.7.1.12 | 575595.3.peg.1730 | -
ATPSedoheptulose 7-phosphate 1-phosphotransferase | ATP + Sedoheptulose 7-phosphate => ADP + H+ + Sedoheptulose 1,7-bisphosphate | cytosol | 2.7.1, 2.7.1.11 | 575595.3.peg.188 | -
Sedoheptulose 1,7-bisphosphate D-glyceraldehyde-3-phosphate-lyase | Sedoheptulose 1,7-bisphosphate <=> Dihydroxyacetone phosphate + D-Erythrose 4-phosphate | cytosol | 4.1.2, 4.1.2.13 | 575595.3.peg.985 | -
Ribokinase | ATP + D-ribose => ADP + H+ + alpha-D-Ribose 5-phosphate | cytosol | 2.7.1.15 | 575595.3.peg.1973 | -
Phosphoribosylpyrophosphate Synthetase | ATP + alpha-D-Ribose 5-phosphate <=> AMP + H+ + 5-Phospho-alpha-D-ribose 1-diphosphate | cytosol | 2.7.6.1 | 575595.3.peg.1584 or 575595.3.peg.1849 | -